Ascorbate and aldarate metabolism - Pseudomonas aeruginosa PAO1-VE13
KEGG pathway paev00053
Organism: Pseudomonas aeruginosa PAO1-VE13 (Prokaryotes > Bacteria > other Gammaproteobacteria > Pseudomonas)
The steps and any description are KEGG's general ones. This genome's genes are matched to them by orthology.
Class: Metabolism > Carbohydrate metabolism

Reactions
  UDP-glucose => UDP-glucuronate. UDP-glucose + H2O + 2 NAD+ <=> UDP-glucuronate + 2 NADH + 2 H+ (R00286, EC 1.1.1.22). Catalysed by UDPglucose 6-dehydrogenase: N297_2086, N297_3682.
  D-Glucuronolactone <=> D-Glucarate. D-Glucuronolactone + NAD+ + 2 H2O <=> D-Glucarate + NADH + H+ (R02957, EC 1.2.1.3). Catalysed by aldehyde dehydrogenase (NAD+): N297_5069.
  2,5-Dioxopentanoate <=> 2-Oxoglutarate. 2,5-Dioxopentanoate + NADP+ + H2O <=> 2-Oxoglutarate + NADPH + H+ (R00264, EC 1.2.1.26, 1.2.1.3). Catalysed by aldehyde dehydrogenase (NAD+): N297_5069; 2,5-dioxopentanoate dehydrogenase: N297_1292, N297_2290.
  L-Lyxonate => 2-Dehydro-3-deoxy-L-arabinonate. L-Lyxonate <=> 2-Dehydro-3-deoxy-L-arabinonate + H2O (R12761, EC 4.2.1.176). Catalysed by L-lyxonate dehydratase: N297_2288.
